ecModel_batch of yeastGEM (broke-why/cell_factory_design_tutorials): Transport (part 24 of 33)
Organism: an organism or community that the file does not name
4745 reactions and 582 genes.
The model file names no subsystems; reactions are grouped by the subsystem or pathway that their identifiers have in BiGG, VMH, KEGG or MetaCyc, so a group may be only a fragment of its pathway.

- NAD [peroxisome] + (R)-3-hydroxy-cis-tetradec-5-enoyl-CoA [peroxisome] + 7.1592e-07 prot_Q02207 [cytoplasm] => H+ [peroxisome] + NADH [peroxisome] + 3-oxo-cis-tetradec-5-enoyl-CoA [peroxisome]. 3-hydroxyacyl-CoA dehydrogenase (3-oxo-cis-tetradec-5-enoyl-CoA) (No1), encoded by FOX2.
- coenzyme A [peroxisome] + 3-oxo-cis-tetradec-5-enoyl-CoA [peroxisome] + 1.8769e-05 prot_P27796 [cytoplasm] => acetyl-CoA [peroxisome] + cis-dodec-3-enoyl-CoA [peroxisome]. acetyl-CoA C-acyltransferase (cis-dodec-3-enoyl-CoA) (No1), encoded by POT1.
- cis-dodec-3-enoyl-CoA [peroxisome] + 4.2735e-05 prot_Q05871 [cytoplasm] => trans-dodec-2-enoyl-CoA [peroxisome]. delta3,delta2-enoyl-CoA isomerase (cis-dodec-3-enoyl-CoA) (No1), encoded by ECI1.
- trans-2,cis-5-tetradecadienoyl-CoA [peroxisome] + 4.2735e-05 prot_Q05871 [cytoplasm] => trans-3,cis-5-tetradecadienoyl-CoA [peroxisome]. delta3,delta2-enoyl-CoA isomerase (trans-2,cis-5-tetradecadienoyl-CoA) (No1), encoded by ECI1.
- trans-3,cis-5-tetradecadienoyl-CoA [peroxisome] + 4.2735e-05 prot_Q08558 [cytoplasm] => trans-2,trans-4-tetradecadienoyl-CoA [peroxisome]. delta(3,5)-delta(2,4)-dienoyl-CoA isomerase (trans-3,cis-5-tetradecadienoyl-CoA) (No1), encoded by DCI1.
- H+ [peroxisome] + NADPH [peroxisome] + trans-2,trans-4-tetradecadienoyl-CoA [peroxisome] + 2.924e-05 prot_P32573 [cytoplasm] => NADP(+) [peroxisome] + trans-tetradec-3-enoyl-CoA [peroxisome]. 2,4-dienoyl-CoA reductase (trans-2,trans-4-tetradecadienoyl-CoA) (No1), encoded by SPS19.
- trans-tetradec-3-enoyl-CoA [peroxisome] + 4.2735e-05 prot_Q05871 [cytoplasm] => trans-tetradec-2-enoyl-CoA [peroxisome]. delta3,delta2-enoyl-CoA isomerase (trans-tetradec-3-enoyl-CoA) (No1), encoded by ECI1.
- H2O [lipid particle] + phosphatidylethanolamine (1-16:0, 2-16:1) [lipid particle] + 2.2584e-05 prot_P36165 [cytoplasm] => H+ [lipid particle] + palmitoleate [lipid particle] + 1-acylglycerophosphoethanolamine (16:0) [lipid particle]. PE phospholipase A2 (1-16:0, 2-16:1), lipid particle (No1), encoded by TGL4.
- phosphatidate (1-16:0, 2-16:1) [vacuolar membrane] + H2O [vacuolar membrane] + 2.8735e-06 prot_Q05521 [cytoplasm] => phosphate [vacuolar membrane] + diglyceride (1-16:0, 2-16:1) [vacuolar membrane]. PA phosphatase (1-16:0, 2-16:1), vacuolar membrane (No1), encoded by DPP1.
- phosphatidate (1-16:0, 2-16:1) [Golgi membrane] + H2O [Golgi membrane] + 2.8735e-06 prot_Q04396 [cytoplasm] => phosphate [Golgi membrane] + diglyceride (1-16:0, 2-16:1) [Golgi membrane]. PA phosphatase (1-16:0, 2-16:1), Golgi membrane (No1), encoded by LPP1.
- diglyceride (1-16:0, 2-16:1) [lipid particle] + H2O [lipid particle] + 2.2584e-05 prot_P40308 [cytoplasm] => H+ [lipid particle] + palmitoleate [lipid particle] + 1-monoglyceride (16:0) [lipid particle]. DAG lipase (1-16:0, 2-16:1), lipid particle (No1), encoded by TGL3.
- 1-phosphatidyl-1D-myo-inositol 4,5-bisphosphate (1-16:0, 2-16:1) [cell envelope] => 1-phosphatidyl-1D-myo-inositol 4,5-bisphosphate (1-16:0, 2-16:1) [endoplasmic reticulum membrane]. 1-phosphatidyl-1D-myo-inositol 4,5-bisphosphate (1-16:0, 2-16:1) transport, cell envelope-ER membrane, no gene assigned.
- 1-phosphatidyl-1D-myo-inositol 4,5-bisphosphate (1-16:0, 2-16:1) [endoplasmic reticulum membrane] => 1-phosphatidyl-1D-myo-inositol 4,5-bisphosphate (1-16:0, 2-16:1) [cell envelope]. 1-phosphatidyl-1D-myo-inositol 4,5-bisphosphate (1-16:0, 2-16:1) transport, cell envelope-ER membrane (reversible), no gene assigned.
- H2O [endoplasmic reticulum membrane] + 1-phosphatidyl-1D-myo-inositol 4,5-bisphosphate (1-16:0, 2-16:1) [endoplasmic reticulum membrane] + 2.5253e-05 prot_Q08227 [cytoplasm] => phosphate [endoplasmic reticulum membrane] + 1-phosphatidyl-1D-myo-inositol 4-phosphate (1-16:0, 2-16:1) [endoplasmic reticulum membrane]. PI 4,5-P2 phosphatase (1-16:0, 2-16:1), ER membrane (No1), encoded by INP54.
- 1-phosphatidyl-1D-myo-inositol 4-phosphate (1-16:0, 2-16:1) [endoplasmic reticulum membrane] => 1-phosphatidyl-1D-myo-inositol 4-phosphate (1-16:0, 2-16:1) [cell envelope]. 1-phosphatidyl-1D-myo-inositol 4-phosphate (1-16:0, 2-16:1) transport, cell envelope-ER membrane (reversible), no gene assigned.
- 1-phosphatidyl-1D-myo-inositol 4-phosphate (1-16:0, 2-16:1) [cell envelope] => 1-phosphatidyl-1D-myo-inositol 4-phosphate (1-16:0, 2-16:1) [cytoplasm]. 1-phosphatidyl-1D-myo-inositol 4-phosphate (1-16:0, 2-16:1) transport, cell envelope-cytoplasm, no gene assigned.
- 1-phosphatidyl-1D-myo-inositol 4-phosphate (1-16:0, 2-16:1) [cytoplasm] => 1-phosphatidyl-1D-myo-inositol 4-phosphate (1-16:0, 2-16:1) [cell envelope]. 1-phosphatidyl-1D-myo-inositol 4-phosphate (1-16:0, 2-16:1) transport, cell envelope-cytoplasm (reversible), no gene assigned.
- 1-phosphatidyl-1D-myo-inositol 4-phosphate (1-16:0, 2-16:1) [cell envelope] => 1-phosphatidyl-1D-myo-inositol 4-phosphate (1-16:0, 2-16:1) [endoplasmic reticulum membrane]. 1-phosphatidyl-1D-myo-inositol 4-phosphate (1-16:0, 2-16:1) transport, cell envelope-ER membrane, no gene assigned.
- H2O [endoplasmic reticulum membrane] + 1-phosphatidyl-1D-myo-inositol 4-phosphate (1-16:0, 2-16:1) [endoplasmic reticulum membrane] + 3.3347e-07 prot_P32368 [cytoplasm] => phosphate [endoplasmic reticulum membrane] + 1-phosphatidyl-1D-myo-inositol (1-16:0, 2-16:1) [endoplasmic reticulum membrane]. PI 4-P phosphatase (1-16:0, 2-16:1), ER membrane (No1), encoded by SAC1.
- ATP [cell envelope] + 1-phosphatidyl-1D-myo-inositol 4-phosphate (1-16:0, 2-16:1) [cell envelope] + 0.00015525 prot_P38994 [cytoplasm] => H+ [cell envelope] + ADP [cell envelope] + 1-phosphatidyl-1D-myo-inositol 4,5-bisphosphate (1-16:0, 2-16:1) [cell envelope]. PI 4-P 5-kinase (1-16:0, 2-16:1), cell envelope (No1), encoded by MSS4.
- 1-phosphatidyl-1D-myo-inositol (1-16:0, 2-16:1) [cell envelope] + H2O [cell envelope] + 2.6168e-07 prot_Q08108 [cytoplasm] => H+ [cell envelope] + palmitoleate [cell envelope] + 1-acylglycerophosphoinositol (16:0) [cell envelope]. PI phospholipase B (1-16:0, 2-16:1), cell envelope (No1), encoded by PLB3.
- 1-phosphatidyl-1D-myo-inositol (1-16:0, 2-16:1) [vacuolar membrane] + ATP [vacuolar membrane] + 0.00010028 prot_P42951 [cytoplasm] => H+ [vacuolar membrane] + ADP [vacuolar membrane] + 1-phosphatidyl-1D-myo-inositol 4-phosphate (1-16:0, 2-16:1) [vacuolar membrane]. phosphatidylinositol 4-kinase (1-16:0, 2-16:1), vacuolar membrane (No1), encoded by LSB6.
- 1-phosphatidyl-1D-myo-inositol (1-16:0, 2-16:1) [vacuolar membrane] + ATP [vacuolar membrane] + 1.7361 prot_P22219 [cytoplasm] + 1.7361 prot_P22543 [cytoplasm] => H+ [vacuolar membrane] + ADP [vacuolar membrane] + 1-phosphatidyl-1D-myo-inositol 3-phosphate (1-16:0, 2-16:1) [vacuolar membrane]. phosphatidylinositol 3-kinase (1-16:0, 2-16:1), vacuolar membrane (No1), encoded by VPS15 and VPS34.
- 1-phosphatidyl-1D-myo-inositol 3-phosphate (1-16:0, 2-16:1) [vacuolar membrane] => 1-phosphatidyl-1D-myo-inositol 3-phosphate (1-16:0, 2-16:1) [endoplasmic reticulum membrane]. 1-phosphatidyl-1D-myo-inositol 3-phosphate (1-16:0, 2-16:1) transport, vacuolar membrane-ER membrane, no gene assigned.
- 1-phosphatidyl-1D-myo-inositol 3-phosphate (1-16:0, 2-16:1) [endoplasmic reticulum membrane] => 1-phosphatidyl-1D-myo-inositol 3-phosphate (1-16:0, 2-16:1) [vacuolar membrane]. 1-phosphatidyl-1D-myo-inositol 3-phosphate (1-16:0, 2-16:1) transport, vacuolar membrane-ER membrane (reversible), no gene assigned.
- 1-phosphatidyl-1D-myo-inositol 3-phosphate (1-16:0, 2-16:1) [vacuolar membrane] => 1-phosphatidyl-1D-myo-inositol 3-phosphate (1-16:0, 2-16:1) [Golgi membrane]. 1-phosphatidyl-1D-myo-inositol 3-phosphate (1-16:0, 2-16:1) transport, vacuolar membrane-Golgi membrane, no gene assigned.
- 1-phosphatidyl-1D-myo-inositol 3-phosphate (1-16:0, 2-16:1) [Golgi membrane] => 1-phosphatidyl-1D-myo-inositol 3-phosphate (1-16:0, 2-16:1) [vacuolar membrane]. 1-phosphatidyl-1D-myo-inositol 3-phosphate (1-16:0, 2-16:1) transport, vacuolar membrane-Golgi membrane (reversible), no gene assigned.
- ATP [vacuolar membrane] + 1-phosphatidyl-1D-myo-inositol 3-phosphate (1-16:0, 2-16:1) [vacuolar membrane] + 4.9781e-06 prot_P34756 [cytoplasm] => H+ [vacuolar membrane] + ADP [vacuolar membrane] + 1-phosphatidyl-1D-myo-inositol 3,5-bisphosphate (1-16:0, 2-16:1) [vacuolar membrane]. PI 3-P 5-kinase (1-16:0, 2-16:1), vacuolar membrane (No1), encoded by FAB1.
- 1-phosphatidyl-1D-myo-inositol 3,5-bisphosphate (1-16:0, 2-16:1) [vacuolar membrane] => 1-phosphatidyl-1D-myo-inositol 3,5-bisphosphate (1-16:0, 2-16:1) [cytoplasm]. 1-phosphatidyl-1D-myo-inositol 3,5-bisphosphate (1-16:0, 2-16:1) transport, vacuolar membrane-cytoplasm, no gene assigned.
- 1-phosphatidyl-1D-myo-inositol 3,5-bisphosphate (1-16:0, 2-16:1) [cytoplasm] => 1-phosphatidyl-1D-myo-inositol 3,5-bisphosphate (1-16:0, 2-16:1) [vacuolar membrane]. 1-phosphatidyl-1D-myo-inositol 3,5-bisphosphate (1-16:0, 2-16:1) transport, vacuolar membrane-cytoplasm (reversible), no gene assigned.
- 1-phosphatidyl-1D-myo-inositol 3,5-bisphosphate (1-16:0, 2-16:1) [vacuolar membrane] => 1-phosphatidyl-1D-myo-inositol 3,5-bisphosphate (1-16:0, 2-16:1) [cell envelope]. 1-phosphatidyl-1D-myo-inositol 3,5-bisphosphate (1-16:0, 2-16:1) transport, vacuolar membrane-cell envelope, no gene assigned.
- 1-phosphatidyl-1D-myo-inositol 3,5-bisphosphate (1-16:0, 2-16:1) [cell envelope] => 1-phosphatidyl-1D-myo-inositol 3,5-bisphosphate (1-16:0, 2-16:1) [vacuolar membrane]. 1-phosphatidyl-1D-myo-inositol 3,5-bisphosphate (1-16:0, 2-16:1) transport, vacuolar membrane-cell envelope (reversible), no gene assigned.
- H2O [vacuolar membrane] + 1-phosphatidyl-1D-myo-inositol 3,5-bisphosphate (1-16:0, 2-16:1) [vacuolar membrane] + 3.3347e-07 prot_P42837 [cytoplasm] + 3.3347e-07 prot_Q06708 [cytoplasm] => phosphate [vacuolar membrane] + 1-phosphatidyl-1D-myo-inositol 3-phosphate (1-16:0, 2-16:1) [vacuolar membrane]. PI 3,5-P2 phosphatase (1-16:0, 2-16:1), vacuolar membrane (No1), encoded by VAC14 and FIG4.
- H2O [Golgi membrane] + 1-phosphatidyl-1D-myo-inositol 3-phosphate (1-16:0, 2-16:1) [Golgi membrane] + 3.3347e-07 prot_P32368 [cytoplasm] => phosphate [Golgi membrane] + 1-phosphatidyl-1D-myo-inositol (1-16:0, 2-16:1) [Golgi membrane]. PI 3-P phosphatase (1-16:0, 2-16:1), Golgi membrane (No1), encoded by SAC1.
- 1-phosphatidyl-1D-myo-inositol (1-16:0, 2-16:1) [Golgi membrane] + ATP [Golgi membrane] + 0.00010028 prot_P39104 [cytoplasm] + 0.00010028 prot_Q06389 [cytoplasm] => H+ [Golgi membrane] + ADP [Golgi membrane] + 1-phosphatidyl-1D-myo-inositol 4-phosphate (1-16:0, 2-16:1) [Golgi membrane]. phosphatidylinositol 4-kinase (1-16:0, 2-16:1), Golgi membrane (No1), encoded by FRQ1 and PIK1.
- H2O [Golgi membrane] + 1-phosphatidyl-1D-myo-inositol 4-phosphate (1-16:0, 2-16:1) [Golgi membrane] + 3.3347e-07 prot_P32368 [cytoplasm] => phosphate [Golgi membrane] + 1-phosphatidyl-1D-myo-inositol (1-16:0, 2-16:1) [Golgi membrane]. PI 4-P phosphatase (1-16:0, 2-16:1), Golgi membrane (No1), encoded by SAC1.
- mannosylinositol phosphorylceramide A (C24) [Golgi] + 1-phosphatidyl-1D-myo-inositol (1-16:0, 2-16:1) [Golgi membrane] + 2.8144e-07 prot_P38954 [cytoplasm] => inositol phosphomannosylinositol phosphoceramide A (C24) [Golgi] + diglyceride (1-16:0, 2-16:1) [Golgi membrane]. inositolphosphotransferase (PI (1-16:0, 2-16:1) MIPC-A (C24)) (No1), encoded by IPT1.
- mannosylinositol phosphorylceramide A (C26) [Golgi] + 1-phosphatidyl-1D-myo-inositol (1-16:0, 2-16:1) [Golgi membrane] + 2.8144e-07 prot_P38954 [cytoplasm] => inositol phosphomannosylinositol phosphoceramide A (C26) [Golgi] + diglyceride (1-16:0, 2-16:1) [Golgi membrane]. inositolphosphotransferase (PI (1-16:0, 2-16:1) MIPC-A (C26)) (No1), encoded by IPT1.
- mannosylinositol phosphorylceramide B' (C24) [Golgi] + 1-phosphatidyl-1D-myo-inositol (1-16:0, 2-16:1) [Golgi membrane] + 2.8144e-07 prot_P38954 [cytoplasm] => inositol phosphomannosylinositol phosphoceramide B' (C24) [Golgi] + diglyceride (1-16:0, 2-16:1) [Golgi membrane]. inositolphosphotransferase (PI (1-16:0, 2-16:1) MIPC-B' (C24)) (No1), encoded by IPT1.
- mannosylinositol phosphorylceramide B' (C26) [Golgi] + 1-phosphatidyl-1D-myo-inositol (1-16:0, 2-16:1) [Golgi membrane] + 2.8144e-07 prot_P38954 [cytoplasm] => inositol phosphomannosylinositol phosphoceramide B' (C26) [Golgi] + diglyceride (1-16:0, 2-16:1) [Golgi membrane]. inositolphosphotransferase (PI (1-16:0, 2-16:1) MIPC-B' (C26)) (No1), encoded by IPT1.
- mannosylinositol phosphorylceramide B (C24) [Golgi] + 1-phosphatidyl-1D-myo-inositol (1-16:0, 2-16:1) [Golgi membrane] + 2.8144e-07 prot_P38954 [cytoplasm] => inositol phosphomannosylinositol phosphoceramide B (C24) [Golgi] + diglyceride (1-16:0, 2-16:1) [Golgi membrane]. inositolphosphotransferase (PI (1-16:0, 2-16:1) MIPC-B (C24)) (No1), encoded by IPT1.
- mannosylinositol phosphorylceramide B (C26) [Golgi] + 1-phosphatidyl-1D-myo-inositol (1-16:0, 2-16:1) [Golgi membrane] + 2.8144e-07 prot_P38954 [cytoplasm] => inositol phosphomannosylinositol phosphoceramide B (C26) [Golgi] + diglyceride (1-16:0, 2-16:1) [Golgi membrane]. inositolphosphotransferase (PI (1-16:0, 2-16:1) MIPC-B (C26)) (No1), encoded by IPT1.
- mannosylinositol phosphorylceramide C (C24) [Golgi] + 1-phosphatidyl-1D-myo-inositol (1-16:0, 2-16:1) [Golgi membrane] + 2.8144e-07 prot_P38954 [cytoplasm] => inositol phosphomannosylinositol phosphoceramide C (C24) [Golgi] + diglyceride (1-16:0, 2-16:1) [Golgi membrane]. inositolphosphotransferase (PI (1-16:0, 2-16:1) MIPC-C (C24)) (No1), encoded by IPT1.
- mannosylinositol phosphorylceramide C (C26) [Golgi] + 1-phosphatidyl-1D-myo-inositol (1-16:0, 2-16:1) [Golgi membrane] + 2.8144e-07 prot_P38954 [cytoplasm] => inositol phosphomannosylinositol phosphoceramide C (C26) [Golgi] + diglyceride (1-16:0, 2-16:1) [Golgi membrane]. inositolphosphotransferase (PI (1-16:0, 2-16:1) MIPC-C (C26)) (No1), encoded by IPT1.
- mannosylinositol phosphorylceramide D (C24) [Golgi] + 1-phosphatidyl-1D-myo-inositol (1-16:0, 2-16:1) [Golgi membrane] + 2.8144e-07 prot_P38954 [cytoplasm] => inositol phosphomannosylinositol phosphoceramide D (C24) [Golgi] + diglyceride (1-16:0, 2-16:1) [Golgi membrane]. inositolphosphotransferase (PI (1-16:0, 2-16:1) MIPC-D (C24)) (No1), encoded by IPT1.
- mannosylinositol phosphorylceramide D (C26) [Golgi] + 1-phosphatidyl-1D-myo-inositol (1-16:0, 2-16:1) [Golgi membrane] + 2.8144e-07 prot_P38954 [cytoplasm] => inositol phosphomannosylinositol phosphoceramide D (C26) [Golgi] + diglyceride (1-16:0, 2-16:1) [Golgi membrane]. inositolphosphotransferase (PI (1-16:0, 2-16:1) MIPC-D (C26)) (No1), encoded by IPT1.
- H2O [endoplasmic reticulum membrane] + 1-phosphatidyl-1D-myo-inositol 3-phosphate (1-16:0, 2-16:1) [endoplasmic reticulum membrane] + 3.3347e-07 prot_P32368 [cytoplasm] => phosphate [endoplasmic reticulum membrane] + 1-phosphatidyl-1D-myo-inositol (1-16:0, 2-16:1) [endoplasmic reticulum membrane]. PI 3-P phosphatase (1-16:0, 2-16:1), ER membrane (No1), encoded by SAC1.
- isoamyl acetate [cytoplasm] => isoamyl acetate [extracellular]. isoamyl acetate transport, no gene assigned.
- isobutyl acetate [cytoplasm] => isobutyl acetate [extracellular]. isobutyl acetate transport, no gene assigned.
- H+ [vacuole] + L-aspartate [vacuole] => H+ [cytoplasm] + L-aspartate [cytoplasm]. L-aspartate transport, encoded by AVT6.
- H+ [vacuole] + L-cystine [vacuole] => H+ [cytoplasm] + L-cystine [cytoplasm]. L-cystine transport, encoded by ERS1.
- H+ [vacuole] + L-glutamate [vacuole] => H+ [cytoplasm] + L-glutamate [cytoplasm]. L-glutamate transport, encoded by AVT6.
- (S)-lactate [extracellular] + H+ [extracellular] => (S)-lactate [cytoplasm] + H+ [cytoplasm]. L-lactate transport, encoded by JEN1.
- (S)-lactate [cytoplasm] => (S)-lactate [mitochondrion]. L-lactate transport, encoded by JEN1.
- (S)-lactate [mitochondrion] => (S)-lactate [cytoplasm]. L-lactate transport (reversible), encoded by JEN1.
- H+ [extracellular] + maltose [extracellular] => H+ [cytoplasm] + maltose [cytoplasm]. maltose transport, encoded by MAL31 or MPH2 or MAL11 or MPH3.
- N,N'-diformyldityrosine [cytoplasm] => N,N'-diformyldityrosine [extracellular]. N,N'-diformyldityrosine transport, encoded by DTR1.
- NAD [cytoplasm] => NAD [mitochondrion]. NAD transport, encoded by YEA6 or YIA6.
- dAMP [mitochondrion] + NAD [cytoplasm] => dAMP [cytoplasm] + NAD [mitochondrion]. NAD transport, encoded by YIA6.
- AMP [mitochondrion] + NAD [cytoplasm] => AMP [cytoplasm] + NAD [mitochondrion]. NAD transport, encoded by YIA6.
- dGMP [mitochondrion] + NAD [cytoplasm] => dGMP [cytoplasm] + NAD [mitochondrion]. NAD transport, encoded by YIA6.
- phenethyl acetate [cytoplasm] => phenethyl acetate [extracellular]. phenethyl acetate transport, no gene assigned.
- H+ [extracellular] + phosphate [extracellular] => H+ [cytoplasm] + phosphate [cytoplasm]. phosphate transport, encoded by PHO89 or PHO87 or PHO90 or PHO84 or PHO91.
- H+ [cytoplasm] + phosphate [cytoplasm] => H+ [mitochondrion] + phosphate [mitochondrion]. phosphate transport, encoded by PIC2 or MIR1.
- H+ [extracellular] + S-adenosyl-L-methionine [extracellular] => H+ [cytoplasm] + S-adenosyl-L-methionine [cytoplasm]. S-adenosyl-L-methionine transport, encoded by SAM3.
- H+ [extracellular] + S-methyl-L-methionine [extracellular] => H+ [cytoplasm] + S-methyl-L-methionine [cytoplasm]. S-methylmethionine permease, encoded by MMP1.
- H+ [extracellular] + sodium [cytoplasm] => H+ [cytoplasm] + sodium [extracellular]. sodium proton antiporter, encoded by NHX1 or NHA1.
- sulphate [extracellular] => sulphate [cytoplasm]. sulfate uniport, encoded by SUL1 or SUL2.
- sulphate [cytoplasm] => sulphate [endoplasmic reticulum]. Putative sulfate transporter YPR003C, encoded by YPR003C.
- sulphate [endoplasmic reticulum] => sulphate [cytoplasm]. Putative sulfate transporter YPR003C (reversible), encoded by YPR003C.
- TDP [cytoplasm] => TDP [mitochondrion]. thiamine diphosphate transport, encoded by TPC1.
- UDP-D-galactose [cytoplasm] => UDP-D-galactose [Golgi]. UDPgalactose transport, encoded by HUT1.
- H+ [extracellular] + uracil [extracellular] => H+ [cytoplasm] + uracil [cytoplasm]. uracil transport, encoded by FUR4.
- H+ [extracellular] + uridine [extracellular] => H+ [cytoplasm] + uridine [cytoplasm]. uridine transport, encoded by FUI1.
- 2 H+ [cytoplasm] + UMP [mitochondrion] + UTP [cytoplasm] => 2 H+ [mitochondrion] + UMP [cytoplasm] + UTP [mitochondrion]. UTP/UMP antiport, encoded by RIM2.
- H2O [extracellular] => H2O [cytoplasm]. water diffusion, encoded by AQY2 or AQY1.
- ADP [cytoplasm] => ADP [nucleus]. ADP transport, no gene assigned.
- ADP [cytoplasm] => ADP [endoplasmic reticulum]. ADP transport, no gene assigned.
- AMP [nucleus] => AMP [cytoplasm]. AMP transport, no gene assigned.
- ATP [cytoplasm] => ATP [nucleus]. ATP diffusion, no gene assigned.
- ATP [cytoplasm] => ATP [endoplasmic reticulum]. ATP transport, no gene assigned.
- carbon dioxide [cytoplasm] => carbon dioxide [endoplasmic reticulum]. CO2 transport, no gene assigned.
- carbon dioxide [nucleus] => carbon dioxide [cytoplasm]. CO2 transport, no gene assigned.
- carbon dioxide [cytoplasm] => carbon dioxide [peroxisome]. CO2 transport, no gene assigned.
- carbon dioxide [cytoplasm] => carbon dioxide [mitochondrion]. CO2 transport, no gene assigned.
- carbon dioxide [cytoplasm] => carbon dioxide [extracellular]. CO2 transport, no gene assigned.
- coenzyme A [cytoplasm] => coenzyme A [endoplasmic reticulum]. coenzyme A transport, no gene assigned.
- coenzyme A [cytoplasm] => coenzyme A [nucleus]. coenzyme A transport, no gene assigned.
- coenzyme A [peroxisome] => coenzyme A [cytoplasm]. coenzyme A transport, no gene assigned.
- 2'-deoxyadenosine [extracellular] => 2'-deoxyadenosine [cytoplasm]. deoxyadenosine transport, no gene assigned.
- deoxycytidine [extracellular] => deoxycytidine [cytoplasm]. deoxycytidine transport, no gene assigned.
- 2'-deoxyguanosine [extracellular] => 2'-deoxyguanosine [cytoplasm]. deoxyguanosine transport, no gene assigned.
- 2'-deoxyinosine [extracellular] => 2'-deoxyinosine [cytoplasm]. deoxyinosine transport, no gene assigned.
- 2'-deoxyuridine [extracellular] => 2'-deoxyuridine [cytoplasm]. deoxyuridine transport, encoded by FUI1.
- diphosphate [cytoplasm] => diphosphate [peroxisome]. diphosphate transport, no gene assigned.
- GDP [Golgi] => GDP [cytoplasm]. GDP transport, no gene assigned.
- GDP [cytoplasm] => GDP [nucleus]. GDP transport, no gene assigned.
- guanosine [extracellular] => guanosine [cytoplasm]. guanosine transport, no gene assigned.
- guanosine [cytoplasm] => guanosine [mitochondrion]. guanosine transport, no gene assigned.
- guanosine [mitochondrion] + phosphate [mitochondrion] + 4.7081e-06 prot_Q05788 [cytoplasm] => alpha-D-ribose 1-phosphate(2-) [mitochondrion] + guanine [mitochondrion]. guanosine phosphorylase (No1), encoded by PNP1.
- alpha-D-ribose 1-phosphate(2-) [mitochondrion] + guanine [mitochondrion] + 1.7581e-06 prot_Q05788 [cytoplasm] => guanosine [mitochondrion] + phosphate [mitochondrion]. guanosine phosphorylase (reversible) (No1), encoded by PNP1.
- guanine [mitochondrion] => guanine [cytoplasm]. guanine transport (reversible), no gene assigned.
- guanine [cytoplasm] => guanine [mitochondrion]. guanine transport, no gene assigned.
- guanine [cytoplasm] + H+ [cytoplasm] => guanine [extracellular] + H+ [extracellular]. guanine transport (reversible), encoded by FCY2 or FCY21 or FCY22 or TPN1.
- guanine [extracellular] + H+ [extracellular] => guanine [cytoplasm] + H+ [cytoplasm]. guanine transport, encoded by FCY2 or FCY21 or FCY22 or TPN1.
- H+ [extracellular] => H+ [cytoplasm]. H+ diffusion, no gene assigned.
- H+ [cytoplasm] => H+ [endoplasmic reticulum]. H+ diffusion, no gene assigned.
- H+ [cytoplasm] => H+ [Golgi]. H+ diffusion, no gene assigned.
- H+ [cytoplasm] => H+ [lipid particle]. H+ diffusion, no gene assigned.
- H+ [cytoplasm] => H+ [nucleus]. H+ diffusion, no gene assigned.
- H+ [cytoplasm] => H+ [peroxisome]. H+ diffusion, no gene assigned.
- H+ [cytoplasm] => H+ [vacuole]. H+ diffusion, no gene assigned.
- hydrogen peroxide [cytoplasm] => hydrogen peroxide [nucleus]. hydrogen peroxide transport, no gene assigned.
- inosine [extracellular] => inosine [cytoplasm]. inosine transport, no gene assigned.
- NADPH [cytoplasm] => NADPH [endoplasmic reticulum]. NADPH transport, no gene assigned.
- ammonium [cytoplasm] => ammonium [mitochondrion]. NH3 transport, no gene assigned.
- NMN [extracellular] => NMN [cytoplasm]. NMN transport, no gene assigned.
- NMN [cytoplasm] => NMN [nucleus]. NMN transport, no gene assigned.
- NMN [nucleus] => NMN [cytoplasm]. NMN transport (reversible), no gene assigned.
- NMN [cytoplasm] => NMN [peroxisome]. NMN transport, no gene assigned.
- NMN [peroxisome] => NMN [cytoplasm]. NMN transport (reversible), no gene assigned.
- oxygen [cytoplasm] => oxygen [endoplasmic reticulum]. O2 transport, no gene assigned.
- oxygen [cytoplasm] => oxygen [mitochondrion]. O2 transport, no gene assigned.
- oxygen [extracellular] => oxygen [cytoplasm]. O2 transport, no gene assigned.
- oxygen [cytoplasm] => oxygen [peroxisome]. O2 transport, no gene assigned.
- glutathione disulfide [extracellular] => glutathione disulfide [cytoplasm]. oxidized glutathione uniport, encoded by OPT1.
- phosphate [cytoplasm] => phosphate [vacuole]. phosphate transport, encoded by PHO91.
- diphosphate [cytoplasm] => diphosphate [mitochondrion]. pyrophosphate transport, no gene assigned.
- D-ribose [extracellular] => D-ribose [cytoplasm]. ribose transporter, encoded by HXT7 or HXT4.
- H2O [cytoplasm] => H2O [endoplasmic reticulum]. water diffusion, encoded by AQY2 or AQY1.
- H2O [cytoplasm] => H2O [Golgi]. water diffusion, no gene assigned.
- H2O [cytoplasm] => H2O [mitochondrion]. water diffusion, no gene assigned.
- H2O [cytoplasm] => H2O [nucleus]. water diffusion, no gene assigned.
- H2O [cytoplasm] => H2O [peroxisome]. water diffusion, no gene assigned.
- H2O [cytoplasm] => H2O [vacuole]. water diffusion, no gene assigned.
- xanthosine [extracellular] => xanthosine [cytoplasm]. xanthosine transport, no gene assigned.
- coenzyme A [cytoplasm] => coenzyme A [lipid particle]. coenzyme A: cytoplasm to LP, no gene assigned.
- H+ [cytoplasm] => H+ [mitochondrion]. proton leak, no gene assigned.
- H+ [cytoplasm] => H+ [endoplasmic reticulum membrane]. H+ transport, cytoplasm-ER membrane, no gene assigned.
- H2O [cytoplasm] => H2O [endoplasmic reticulum membrane]. H2O transport, cytoplasm-ER membrane, encoded by AQY2 or AQY1.
- carbon dioxide [cytoplasm] => carbon dioxide [endoplasmic reticulum membrane]. CO2 transport, cytoplasm-ER membrane, no gene assigned.
- coenzyme A [cytoplasm] => coenzyme A [endoplasmic reticulum membrane]. coenzyme A transport, cytoplasm-ER membrane, no gene assigned.
- NADPH [cytoplasm] => NADPH [endoplasmic reticulum membrane]. NADPH transport, cytoplasm-ER membrane, no gene assigned.
- oxygen [cytoplasm] => oxygen [endoplasmic reticulum membrane]. O2 transport, cytoplasm-ER membrane, no gene assigned.
- NADH [cytoplasm] => NADH [endoplasmic reticulum membrane]. NADH transport, cytoplasm-ER membrane, no gene assigned.
- NAD [cytoplasm] => NAD [endoplasmic reticulum membrane]. NAD transport, cytoplasm-ER membrane, no gene assigned.
- diphosphate [cytoplasm] => diphosphate [endoplasmic reticulum membrane]. diphosphate transport, cytoplasm-ER membrane, no gene assigned.
- phosphate [cytoplasm] => phosphate [endoplasmic reticulum membrane]. phosphate transport, cytoplasm-ER membrane, no gene assigned.
- CMP [cytoplasm] => CMP [endoplasmic reticulum membrane]. CMP transport, cytoplasm-ER membrane, no gene assigned.
- ATP [cytoplasm] => ATP [endoplasmic reticulum membrane]. ATP transport, cytoplasm-ER membrane, no gene assigned.
- AMP [cytoplasm] => AMP [endoplasmic reticulum membrane]. AMP transport, cytoplasm-ER membrane, no gene assigned.
- NADPH [cytoplasm] => NADPH [lipid particle]. NADPH transport, cytoplasm-lipid particle, no gene assigned.
- ATP [cytoplasm] => ATP [lipid particle]. ATP transport, cytoplasm-lipid particle, no gene assigned.
- AMP [cytoplasm] => AMP [lipid particle]. AMP transport, cytoplasm-lipid particle, no gene assigned.
- diphosphate [cytoplasm] => diphosphate [lipid particle]. diphosphate transport, cytoplasm-lipid particle, no gene assigned.
- H2O [cytoplasm] => H2O [lipid particle]. H2O transport, cytoplasm-lipid particle, no gene assigned.
- ATP [cytoplasm] => ATP [cell envelope]. ATP transport, cytoplasm-cell envelope, no gene assigned.
- ADP [cytoplasm] => ADP [cell envelope]. ADP transport, cytoplasm-cell envelope, no gene assigned.
- H+ [cytoplasm] => H+ [cell envelope]. H+ transport, cytoplasm-cell envelope, no gene assigned.
- H2O [cytoplasm] => H2O [cell envelope]. H2O transport, cytoplasm-cell envelope, encoded by AQY2 or YLL053C or AQY1.
- phosphate [cytoplasm] => phosphate [cell envelope]. phosphate transport, cytoplasm-cell envelope, encoded by PHO87 or PHO90 or PHO84.
- H2O [cytoplasm] => H2O [vacuolar membrane]. H2O transport, cytoplasm-vacuolar membrane, no gene assigned.
- phosphate [cytoplasm] => phosphate [vacuolar membrane]. phosphate transport, cytoplasm-vacuolar membrane, encoded by PHO91.
- H+ [cytoplasm] => H+ [vacuolar membrane]. H+ transport, cytoplasm-vacuolar membrane, no gene assigned.
- ATP [cytoplasm] => ATP [vacuolar membrane]. ATP transport, cytoplasm-vacuolar membrane, no gene assigned.
- ADP [cytoplasm] => ADP [vacuolar membrane]. ADP transport, cytoplasm-vacuolar membrane, no gene assigned.
- carbon dioxide [cytoplasm] => carbon dioxide [vacuolar membrane]. carbon dioxide transport, cytoplasm-vacuolar membrane, no gene assigned.
- H2O [cytoplasm] => H2O [Golgi membrane]. H2O transport, cytoplasm-Golgi membrane, no gene assigned.
- phosphate [cytoplasm] => phosphate [Golgi membrane]. phosphate transport, cytoplasm-Golgi membrane, no gene assigned.
- H+ [cytoplasm] => H+ [Golgi membrane]. H+ transport, cytoplasm-Golgi membrane, no gene assigned.
- carbon dioxide [cytoplasm] => carbon dioxide [Golgi membrane]. carbon dioxide transport, cytoplasm-Golgi membrane, no gene assigned.
- ATP [cytoplasm] => ATP [Golgi membrane]. ATP transport, cytoplasm-Golgi membrane, no gene assigned.
- ADP [cytoplasm] => ADP [Golgi membrane]. ADP transport, cytoplasm-Golgi membrane, no gene assigned.
- H2O [cytoplasm] => H2O [mitochondrial membrane]. H2O transport, cytoplasm-mitochondrial membrane, no gene assigned.
- carbon dioxide [cytoplasm] => carbon dioxide [mitochondrial membrane]. carbon dioxide transport, cytoplasm-mitochondrial membrane, no gene assigned.
- coenzyme A [mitochondrial membrane] => coenzyme A [cytoplasm]. coenzyme A transport, mitochondrial membrane-cytoplasm, encoded by LEU5.
- phosphate [endoplasmic reticulum] => phosphate [endoplasmic reticulum membrane]. phosphate transport, ER-ER membrane, no gene assigned.
- H+ [mitochondrion] => H+ [mitochondrial membrane]. H+ transport, mitochondrion-mitochondrial membrane, no gene assigned.
- CMP [mitochondrion] => CMP [mitochondrial membrane]. CMP transport, mitochondrion-mitochondrial membrane, encoded by RIM2.
- phosphate [mitochondrion] => phosphate [mitochondrial membrane]. phosphate transport, mitochondrion-mitochondrial membrane, encoded by PIC2 or MIR1 or DIC1.
- diphosphate [mitochondrion] => diphosphate [mitochondrial membrane]. diphosphate transport, mitochondrion-mitochondrial membrane, no gene assigned.
- methanol [cytoplasm] => methanol [extracellular]. Methanol diffusion, no gene assigned.
- 2 H+ [extracellular] + diphosphate [extracellular] => diphosphate [cytoplasm] + 2 H+ [cytoplasm]. Pyrophosphate transport in via proton symport, no gene assigned.
- H+ [extracellular] + AMP [extracellular] => AMP [cytoplasm] + H+ [cytoplasm]. AMP transport in/out via proton symport, no gene assigned.
- H+ [extracellular] + CMP [extracellular] => CMP [cytoplasm] + H+ [cytoplasm]. CMP transport in/out via proton symport, no gene assigned.
- phosphate [cytoplasm] => phosphate [Golgi]. phosphate transport, no gene assigned.
- ATP [cytoplasm] + H2O [cytoplasm] + propionyl-CoA [cytoplasm] => ADP [mitochondrion] + H+ [mitochondrion] + phosphate [mitochondrion] + propionyl-CoA [mitochondrion]. propionyl-CoA transport, no gene assigned.
- UDP [cytoplasm] => UDP [Golgi]. UDP transport, no gene assigned.
- UDP [cytoplasm] => UDP [nucleus]. UDP transport, no gene assigned.
- ATP [cytoplasm] + ADP [vacuole] => ADP [cytoplasm] + ATP [vacuole]. ATP transport, no gene assigned.
- ATP [cytoplasm] + ADP [endoplasmic reticulum membrane] => ADP [cytoplasm] + ATP [endoplasmic reticulum membrane]. ATP transport, no gene assigned.
- ADP [mitochondrion] + ATP [cytoplasm] => ADP [cytoplasm] + ATP [mitochondrion]. ADP/ATP transporter (reversible), encoded by PET9 or AAC3 or AAC1.
- ammonium [cytoplasm] => ammonium [extracellular]. ammonia transport (reversible), encoded by ATO3 or MEP1 or MEP2 or MEP3.
- H+ [cytoplasm] + phosphate [cytoplasm] => H+ [extracellular] + phosphate [extracellular]. phosphate transport (reversible), encoded by PHO89 or PHO87 or PHO90 or PHO84 or PHO91.
- H+ [cytoplasm] + sodium [extracellular] => H+ [extracellular] + sodium [cytoplasm]. sodium proton antiporter (reversible), encoded by NHX1 or NHA1.
- H2O [cytoplasm] => H2O [extracellular]. water diffusion (reversible), encoded by AQY2 or AQY1.
- ADP [nucleus] => ADP [cytoplasm]. ADP transport (reversible), no gene assigned.
- ADP [endoplasmic reticulum] => ADP [cytoplasm]. ADP transport (reversible), no gene assigned.
- AMP [cytoplasm] => AMP [nucleus]. AMP transport (reversible), no gene assigned.
- ATP [nucleus] => ATP [cytoplasm]. ATP diffusion (reversible), no gene assigned.
- ATP [endoplasmic reticulum] => ATP [cytoplasm]. ATP transport (reversible), no gene assigned.
- carbon dioxide [endoplasmic reticulum] => carbon dioxide [cytoplasm]. CO2 transport (reversible), no gene assigned.
- carbon dioxide [cytoplasm] => carbon dioxide [nucleus]. CO2 transport (reversible), no gene assigned.
- carbon dioxide [peroxisome] => carbon dioxide [cytoplasm]. CO2 transport (reversible), no gene assigned.
- carbon dioxide [mitochondrion] => carbon dioxide [cytoplasm]. CO2 transport (reversible), no gene assigned.
- carbon dioxide [extracellular] => carbon dioxide [cytoplasm]. CO2 transport (reversible), no gene assigned.
- coenzyme A [endoplasmic reticulum] => coenzyme A [cytoplasm]. coenzyme A transport (reversible), no gene assigned.
- coenzyme A [nucleus] => coenzyme A [cytoplasm]. coenzyme A transport (reversible), no gene assigned.
- coenzyme A [cytoplasm] => coenzyme A [peroxisome]. coenzyme A transport (reversible), no gene assigned.
- diphosphate [peroxisome] => diphosphate [cytoplasm]. diphosphate transport (reversible), no gene assigned.
- GDP [cytoplasm] => GDP [Golgi]. GDP transport (reversible), no gene assigned.
- GDP [nucleus] => GDP [cytoplasm]. GDP transport (reversible), no gene assigned.
- H+ [endoplasmic reticulum] => H+ [cytoplasm]. H+ diffusion (reversible), no gene assigned.
- H+ [Golgi] => H+ [cytoplasm]. H+ diffusion (reversible), no gene assigned.
- H+ [lipid particle] => H+ [cytoplasm]. H+ diffusion (reversible), no gene assigned.
- H+ [nucleus] => H+ [cytoplasm]. H+ diffusion (reversible), no gene assigned.
- H+ [peroxisome] => H+ [cytoplasm]. H+ diffusion (reversible), no gene assigned.
- H+ [vacuole] => H+ [cytoplasm]. H+ diffusion (reversible), no gene assigned.
- hydrogen peroxide [nucleus] => hydrogen peroxide [cytoplasm]. hydrogen peroxide transport (reversible), no gene assigned.
- NADPH [endoplasmic reticulum] => NADPH [cytoplasm]. NADPH transport (reversible), no gene assigned.
- ammonium [mitochondrion] => ammonium [cytoplasm]. NH3 transport (reversible), no gene assigned.
- oxygen [endoplasmic reticulum] => oxygen [cytoplasm]. O2 transport (reversible), no gene assigned.
- oxygen [mitochondrion] => oxygen [cytoplasm]. O2 transport (reversible), no gene assigned.
- oxygen [cytoplasm] => oxygen [extracellular]. O2 transport (reversible), no gene assigned.
- oxygen [peroxisome] => oxygen [cytoplasm]. O2 transport (reversible), no gene assigned.
- phosphate [vacuole] => phosphate [cytoplasm]. phosphate transport (reversible), encoded by PHO91.
- diphosphate [mitochondrion] => diphosphate [cytoplasm]. pyrophosphate transport (reversible), no gene assigned.
- H2O [endoplasmic reticulum] => H2O [cytoplasm]. water diffusion (reversible), encoded by AQY2 or AQY1.
- H2O [Golgi] => H2O [cytoplasm]. water diffusion (reversible), no gene assigned.
- H2O [mitochondrion] => H2O [cytoplasm]. water diffusion (reversible), no gene assigned.
- H2O [nucleus] => H2O [cytoplasm]. water diffusion (reversible), no gene assigned.
- H2O [peroxisome] => H2O [cytoplasm]. water diffusion (reversible), no gene assigned.
- H2O [vacuole] => H2O [cytoplasm]. water diffusion (reversible), no gene assigned.
- coenzyme A [lipid particle] => coenzyme A [cytoplasm]. coenzyme A: cytoplasm to LP (reversible), no gene assigned.
- H+ [endoplasmic reticulum membrane] => H+ [cytoplasm]. H+ transport, cytoplasm-ER membrane (reversible), no gene assigned.
- H2O [endoplasmic reticulum membrane] => H2O [cytoplasm]. H2O transport, cytoplasm-ER membrane (reversible), encoded by AQY2 or AQY1.
- carbon dioxide [endoplasmic reticulum membrane] => carbon dioxide [cytoplasm]. CO2 transport, cytoplasm-ER membrane (reversible), no gene assigned.
- coenzyme A [endoplasmic reticulum membrane] => coenzyme A [cytoplasm]. coenzyme A transport, cytoplasm-ER membrane (reversible), no gene assigned.
- NADPH [endoplasmic reticulum membrane] => NADPH [cytoplasm]. NADPH transport, cytoplasm-ER membrane (reversible), no gene assigned.
- oxygen [endoplasmic reticulum membrane] => oxygen [cytoplasm]. O2 transport, cytoplasm-ER membrane (reversible), no gene assigned.
- NADH [endoplasmic reticulum membrane] => NADH [cytoplasm]. NADH transport, cytoplasm-ER membrane (reversible), no gene assigned.
- NAD [endoplasmic reticulum membrane] => NAD [cytoplasm]. NAD transport, cytoplasm-ER membrane (reversible), no gene assigned.
- diphosphate [endoplasmic reticulum membrane] => diphosphate [cytoplasm]. diphosphate transport, cytoplasm-ER membrane (reversible), no gene assigned.
- phosphate [endoplasmic reticulum membrane] => phosphate [cytoplasm]. phosphate transport, cytoplasm-ER membrane (reversible), no gene assigned.
- CMP [endoplasmic reticulum membrane] => CMP [cytoplasm]. CMP transport, cytoplasm-ER membrane (reversible), no gene assigned.
- ATP [endoplasmic reticulum membrane] => ATP [cytoplasm]. ATP transport, cytoplasm-ER membrane (reversible), no gene assigned.
- AMP [endoplasmic reticulum membrane] => AMP [cytoplasm]. AMP transport, cytoplasm-ER membrane (reversible), no gene assigned.
- NADPH [lipid particle] => NADPH [cytoplasm]. NADPH transport, cytoplasm-lipid particle (reversible), no gene assigned.
- ATP [lipid particle] => ATP [cytoplasm]. ATP transport, cytoplasm-lipid particle (reversible), no gene assigned.
- AMP [lipid particle] => AMP [cytoplasm]. AMP transport, cytoplasm-lipid particle (reversible), no gene assigned.
- diphosphate [lipid particle] => diphosphate [cytoplasm]. diphosphate transport, cytoplasm-lipid particle (reversible), no gene assigned.
- H2O [lipid particle] => H2O [cytoplasm]. H2O transport, cytoplasm-lipid particle (reversible), no gene assigned.
- ATP [cell envelope] => ATP [cytoplasm]. ATP transport, cytoplasm-cell envelope (reversible), no gene assigned.